Pyrimidine metabolism in Cellulomonas fimi ATCC 484
Subsystem of KBase model GCF_000212695.1, a genome-scale metabolic model of Cellulomonas fimi ATCC 484. It holds 47 reactions and 39 genes.
The model file names no subsystems; reactions are grouped by the subsystem or pathway that their identifiers have in BiGG, VMH, KEGG or MetaCyc, so a group may be only a fragment of its pathway.

reaction | equation | compartment | EC | gene rule | PMID
rxn00364_c0: ATP:CMP phosphotransferase | ATP + CMP + H+ <-> ADP + CDP | cytosol | 2.7.4.14, 2.7.4.25 | CELF_RS09515 | -
rxn06076_c0: 2'-Deoxycytidine diphosphate:oxidized-thioredoxin 2'-oxidoreductase | CDP + trdrd -> H2O + dCDP + trdox | cytosol | 1.17.4.1 | CELF_RS17690 and CELF_RS17695 and CELF_RS17700 and CELF_RS17950 | -
rxn01673_c0: ATP:dCDP phosphotransferase | ATP + dCDP <-> ADP + dCTP | cytosol | 2.7.4.6 | CELF_RS07505 | -
rxn01672_c0: dCTP aminohydrolase | H2O + H+ + dCTP -> NH3 + dUTP | cytosol | 3.5.4.13 | CELF_RS01575 | -
rxn01678_c0: ATP:dUDP phosphotransferase | ATP + dUDP <-> ADP + dUTP | cytosol | 2.7.4.6 | CELF_RS07505 | -
rxn01519_c0: dUTP nucleotidohydrolase | H2O + dUTP -> PPi + 2 H+ + dUMP | cytosol | 3.6.1.19, 3.6.1.23 | CELF_RS10855 | -
rxn01518_c0: ATP:deoxyuridine 5'-phosphotransferase | ATP + Deoxyuridine <-> ADP + H+ + dUMP | cytosol | 2.7.1.21 | CELF_RS10880 | -
rxn01521_c0: 2'-Deoxyuridine 5'-monophosphate phosphohydrolase | H2O + dUMP -> Phosphate + Deoxyuridine | cytosol | 3.1.3.5 | CELF_RS08315 or CELF_RS15965 | -
rxn01799_c0: deoxyuridine:orthophosphate 2-deoxy-D-ribosyltransferase | Phosphate + Deoxyuridine <-> Uracil + deoxyribose-1-phosphate | cytosol | 2.4.2.1, 2.4.2.23, 2.4.2.3 | CELF_RS14395 | -
rxn00776_c0: uracil hydro-lyase (adding D-ribose 5-phosphate;pseudouridine-5'-phosphate-forming) | Uracil + ribose-5-phosphate -> H2O + Pseudouridine 5'-phosphate | cytosol | 3.2.-.-, 4.2.1.70 | (CELF_RS07730 and CELF_RS05210) or (CELF_RS08180 and CELF_RS09505) | -
rxn00711_c0: UMP:diphosphate phospho-alpha-D-ribosyltransferase | Uracil + PRPP -> PPi + H+ + UMP | cytosol | 2.4.2.9 | CELF_RS10015 and CELF_RS17610 | -
rxn00708_c0: Uridine 5'-monophosphate phosphohydrolase | H2O + UMP -> Phosphate + Uridine | cytosol | 3.1.3.5 | CELF_RS08315 | -
rxn00713_c0: GTP:uridine 5'-phosphotransferase | GTP + Uridine <-> GDP + H+ + UMP | cytosol | 2.7.1.48 | CELF_RS05590 and CELF_RS06205 | -
rxn00709_c0: ATP:uridine 5'-phosphotransferase | ATP + Uridine <-> ADP + H+ + UMP | cytosol | 2.7.1.48 | CELF_RS05590 and CELF_RS06205 | -
rxn00715_c0: ITP:uridine 5'-phosphotransferase | ITP + Uridine <-> H+ + IDP + UMP | cytosol | 2.7.1.48 | CELF_RS05590 and CELF_RS06205 | -
rxn00707_c0: ITP:cytidine 5'-phosphotransferase | ITP + Cytidine <-> CMP + H+ + IDP | cytosol | 2.7.1.48 | CELF_RS09515 | -
rxn01368_c0: Cytidine aminohydrolase | H2O + H+ + Cytidine <-> NH3 + Uridine | cytosol | 3.5.4.5 | CELF_RS14435 | -
rxn01146_c0: thymidine:phosphate deoxy-alpha-D-ribosyltransferase | Phosphate + Thymidine <-> Thymine + deoxyribose-1-phosphate | cytosol | 2.4.2.2, 2.4.2.4 | CELF_RS14430 | -
rxn01520_c0: 5,10-Methylenetetrahydrofolate:dUMP C-methyltransferase | 5-10-Methylenetetrahydrofolate + dUMP -> dTMP + Dihydrofolate | cytosol | 2.1.1.45 | CELF_RS07795 | -
rxn01145_c0: Thymidylate 5'-phosphohydrolase | H2O + dTMP -> Phosphate + Thymidine | cytosol | 3.1.3.35, 3.1.3.5 | CELF_RS08315 | -
rxn01143_c0: ATP:thymidine 5'-phosphotransferase | ATP + Thymidine <-> ADP + H+ + dTMP | cytosol | 2.7.1.21 | CELF_RS10880 | -
rxn01513_c0: ATP:dTMP phosphotransferase | ATP + H+ + dTMP <-> ADP + dTDP | cytosol | 2.7.4.12, 2.7.4.13, 2.7.4.9 | CELF_RS02390 | -
rxn01512_c0: ATP:dTDP phosphotransferase | ATP + dTDP <-> ADP + TTP | cytosol | 2.7.4.6 | CELF_RS07505 | -
rxn01219_c0: ATP:dCMP phosphotransferase | ATP + H+ + dCMP <-> ADP + dCDP | cytosol | 2.7.4.14, 2.7.4.25 | CELF_RS09515 | -
rxn05289_c0: NADPH:oxidized-thioredoxin oxidoreductase | NADPH + H+ + trdox <-> NADP + trdrd | cytosol | 1.6.4.5, 1.8.1.9 | CELF_RS17330 and CELF_RS02445 and CELF_RS19185 and CELF_RS16740 | -
rxn05235_c0: 2'-Deoxyuridine 5'-triphosphate:oxydized-thioredoxin 2'-oxidoreductase | CTP + trdrd -> H2O + dCTP + trdox | cytosol | 1.17.4.2 | CELF_RS17685 and CELF_RS04270 | -
rxn05236_c0: 2'-Deoxyuridine 5'-triphosphate:oxydized-thioredoxin 2'-oxidoreductase | UTP + trdrd -> H2O + dUTP + trdox | cytosol | 1.17.4.2 | CELF_RS17685 and CELF_RS04270 | -
rxn06075_c0: 2'-Deoxyuridine 5'-diphosphate:oxidized-thioredoxin 2'-oxidoreductase | UDP + trdrd -> H2O + dUDP + trdox | cytosol | 1.17.4.1 | CELF_RS17950 and CELF_RS17695 and CELF_RS17700 and CELF_RS17690 | -
rxn00409_c0: ATP:CDP phosphotransferase | ATP + CDP <-> ADP + CTP | cytosol | 2.7.4.6 | CELF_RS07505 | -
rxn00410_c0: UTP:ammonia ligase(ADP-forming) | ATP + NH3 + UTP <-> ADP + Phosphate + CTP + 2 H+ | cytosol | 6.3.4.2 | CELF_RS08485 | -
rxn00407_c0: CTP aminohydrolase | H2O + CTP + H+ -> NH3 + UTP | cytosol | 3.5.4.13 | CELF_RS01575 | -
rxn00412_c0: UTP:L-glutamine amido-ligase (ADP-forming) | H2O + ATP + L-Glutamine + UTP -> ADP + Phosphate + L-Glutamate + CTP + 2 H+ | cytosol | 6.3.4.2 | CELF_RS08485 | -
rxn00368_c0: UTP:cytidine 5'-phosphotransferase | UTP + Cytidine <-> UDP + CMP + H+ | cytosol | 2.7.1.48 | CELF_RS05590 and CELF_RS06205 | -
rxn00117_c0: ATP:UDP phosphotransferase | ATP + UDP <-> ADP + UTP | cytosol | 2.7.4.6 | CELF_RS07505 | -
rxn01218_c0: 2'-Deoxycytidine 5'-monophosphate phosphohydrolase | H2O + dCMP -> Phosphate + Deoxycytidine | cytosol | 3.1.3.-, 3.1.3.5 | CELF_RS08315 | -
rxn01800_c0: Deoxycytidine aminohydrolase | H2O + H+ + Deoxycytidine -> NH3 + Deoxyuridine | cytosol | 3.5.4.14, 3.5.4.5 | CELF_RS14435 | -
rxn01362_c0: Orotidine-5'-phosphate:diphosphate phospho-alpha-D-ribosyl-transferase | PRPP + Orotate -> PPi + H+ + Orotidylic acid | cytosol | 2.4.2.10 | CELF_RS16455 | -
rxn00710_c0: orotidine-5'-phosphate carboxy-lyase (UMP-forming) | H+ + Orotidylic acid -> CO2 + UMP | cytosol | 4.1.1.23 | CELF_RS09985 | -
rxn01465_c0: (S)-Dihydroorotate amidohydrolase | H2O + S-Dihydroorotate <-> H+ + N-Carbamoyl-L-aspartate | cytosol | 3.5.2.3 | CELF_RS10005 | -
rxn00363_c0: Cytidine-5'-monophosphate phosphohydrolase | H2O + CMP -> Phosphate + Cytidine | cytosol | 3.1.3.5, 3.1.3.91 | CELF_RS08315 | -
rxn00369_c0: GTP:cytidine 5'-phosphotransferase | GTP + Cytidine <-> GDP + CMP + H+ | cytosol | 2.7.1.-, 2.7.1.48 | CELF_RS05590 and CELF_RS06205 | -
rxn00365_c0: ATP:cytidine 5'-phosphotransferase | ATP + Cytidine <-> ADP + CMP + H+ | cytosol | 2.7.1.-, 2.7.1.213, 2.7.1.48 | CELF_RS05590 and CELF_RS06205 | -
rxn00714_c0: P1,P4-bis(5'-uridyl)-tetraphosphate uridylohydrolase | H2O + UppppU -> UTP + H+ + UMP | cytosol | 3.6.1.17 | CELF_RS13980 | -
rxn00414_c0: hydrogen-carbonate:L-glutamine amido-ligase (ADP-forming, carbamate-phosphorylating) | H2O + 2 ATP + L-Glutamine + H2CO3 -> 2 ADP + Phosphate + L-Glutamate + 2 H+ + Carbamoylphosphate | cytosol | 6.3.5.5 | CELF_RS09990 and CELF_RS09995 | -
rxn01018_c0: Carbamoyl-phosphate:L-aspartate carbamoyltransferase | L-Aspartate + Carbamoylphosphate -> Phosphate + H+ + N-Carbamoyl-L-aspartate | cytosol | 2.1.3.2 | CELF_RS10010 | -
rxn01626_c0: 5,6-Dihydrouracil amidohydrolase | H2O + Hydrouracil -> H+ + 3-Ureidopropanoate | cytosol | 3.5.2.2 | CELF_RS07335 | -
rxn02190_c0: 5,6-Dihydrothymine amidohydrolase | H2O + Dihydrothymine -> H+ + 3-Ureidoisobutyrate | cytosol | 3.5.2.2 | CELF_RS07335 | -